Pathway: Metabolic pathways - Kosakonia radicincitans (part 1 of 10)
KEGG pathway krd01100
Organism: Kosakonia radicincitans (Prokaryotes > Bacteria > Enterobacteria > Kosakonia)
The steps and any description are KEGG's general ones. This genome's genes are matched to them by orthology.
Class: Pathway map

[Fatty acid biosynthesis, elongation (module M00083, complete in this genome)]
(1) Acetyl-[acyl-carrier protein] + Malonyl-[acyl-carrier protein] <=> Acetoacetyl-[acp]. Acetyl-[acyl-carrier protein] + Malonyl-[acyl-carrier protein] <=> Acetoacetyl-[acp] + CO2 + Acyl-carrier protein (R04355, EC 2.3.1.179, 2.3.1.41). Catalysed by 3-oxoacyl-[acyl-carrier-protein] synthase I: A3780_16110, A3780_23370; 3-oxoacyl-[acyl-carrier-protein] synthase II: A3780_03255, A3780_03810, A3780_08805, A3780_23385.
(2) Acetoacetyl-[acp] <=> (3R)-3-Hydroxybutanoyl-[acyl-carrier protein]. (3R)-3-Hydroxybutanoyl-[acyl-carrier protein] + NADP+ <=> Acetoacetyl-[acp] + NADPH + H+ (R04533, EC 1.1.1.100). Catalysed by 3-oxoacyl-[acyl-carrier protein] reductase: A3780_03795, A3780_06020, A3780_08335, fabG (A3780_08795), A3780_19200, A3780_19945, fabG (A3780_23380).
(3) (3R)-3-Hydroxybutanoyl-[acyl-carrier protein] <=> But-2-enoyl-[acyl-carrier protein]. (3R)-3-Hydroxybutanoyl-[acyl-carrier protein] <=> But-2-enoyl-[acyl-carrier protein] + H2O (R04428, EC 4.2.1.59). Catalysed by 3-hydroxyacyl-[acyl-carrier protein] dehydratase / trans-2-decenoyl-[acyl-carrier protein] isomerase: A3780_07970; 3-hydroxyacyl-[acyl-carrier-protein] dehydratase: A3780_03120.
(4) But-2-enoyl-[acyl-carrier protein] <=> Butyryl-[acp]. Butyryl-[acp] + NAD+ <=> But-2-enoyl-[acyl-carrier protein] + NADH + H+ (R04429, EC 1.3.1.9). Catalysed by enoyl-[acyl-carrier protein] reductase I: A3780_12135; enoyl-[acyl-carrier protein] reductase / trans-2-enoyl-CoA reductase (NAD+): A3780_24500. Alternatively: Butyryl-[acp] + NADP+ <=> But-2-enoyl-[acyl-carrier protein] + NADPH + H+ (R04430, EC 1.3.1.10). Catalysed by enoyl-[acyl-carrier protein] reductase I: A3780_12135.
(5) Butyryl-[acp] + Malonyl-[acyl-carrier protein] <=> 3-Oxohexanoyl-[acp]. Butyryl-[acp] + Malonyl-[acyl-carrier protein] <=> 3-Oxohexanoyl-[acp] + CO2 + Acyl-carrier protein (R04952, EC 2.3.1.179, 2.3.1.41). Catalysed by 3-oxoacyl-[acyl-carrier-protein] synthase I: A3780_16110, A3780_23370; 3-oxoacyl-[acyl-carrier-protein] synthase II: A3780_03255, A3780_03810, A3780_08805, A3780_23385.
(6) 3-Oxohexanoyl-[acp] <=> (3R)-3-Hydroxyhexanoyl-[acyl-carrier protein]. (3R)-3-Hydroxyhexanoyl-[acyl-carrier protein] + NADP+ <=> 3-Oxohexanoyl-[acp] + NADPH + H+ (R04953, EC 1.1.1.100). Catalysed by 3-oxoacyl-[acyl-carrier protein] reductase: A3780_03795, A3780_06020, A3780_08335, fabG, A3780_19200, A3780_19945.
(7) (3R)-3-Hydroxyhexanoyl-[acyl-carrier protein] <=> trans-Hex-2-enoyl-[acp]. (3R)-3-Hydroxyhexanoyl-[acyl-carrier protein] <=> trans-Hex-2-enoyl-[acp] + H2O (R04954, EC 4.2.1.59). Catalysed by 3-hydroxyacyl-[acyl-carrier protein] dehydratase / trans-2-decenoyl-[acyl-carrier protein] isomerase: A3780_07970; 3-hydroxyacyl-[acyl-carrier-protein] dehydratase: A3780_03120.
(8) trans-Hex-2-enoyl-[acp] <=> Hexanoyl-[acp]. Hexanoyl-[acp] + NAD+ <=> trans-Hex-2-enoyl-[acp] + NADH + H+ (R04955, EC 1.3.1.9). Catalysed by enoyl-[acyl-carrier protein] reductase I: A3780_12135; enoyl-[acyl-carrier protein] reductase / trans-2-enoyl-CoA reductase (NAD+): A3780_24500. Alternatively: Hexanoyl-[acp] + NADP+ <=> trans-Hex-2-enoyl-[acp] + NADPH + H+ (R04956, EC 1.3.1.10). Catalysed by enoyl-[acyl-carrier protein] reductase I: A3780_12135.
(9) Hexanoyl-[acp] + Malonyl-[acyl-carrier protein] <=> 3-Oxooctanoyl-[acp]. Hexanoyl-[acp] + Malonyl-[acyl-carrier protein] <=> 3-Oxooctanoyl-[acp] + CO2 + Acyl-carrier protein (R04957, EC 2.3.1.179, 2.3.1.41). Catalysed by 3-oxoacyl-[acyl-carrier-protein] synthase I: A3780_16110, A3780_23370; 3-oxoacyl-[acyl-carrier-protein] synthase II: A3780_03255, A3780_03810, A3780_08805, A3780_23385.
(10) 3-Oxooctanoyl-[acp] <=> (3R)-3-Hydroxyoctanoyl-[acyl-carrier protein]. (3R)-3-Hydroxyoctanoyl-[acyl-carrier protein] + NADP+ <=> 3-Oxooctanoyl-[acp] + NADPH + H+ (R04536, EC 1.1.1.100). Catalysed by 3-oxoacyl-[acyl-carrier protein] reductase: A3780_03795, A3780_06020, A3780_08335, fabG, A3780_19200, A3780_19945.
(11) (3R)-3-Hydroxyoctanoyl-[acyl-carrier protein] <=> trans-Oct-2-enoyl-[acp]. (3R)-3-Hydroxyoctanoyl-[acyl-carrier protein] <=> trans-Oct-2-enoyl-[acp] + H2O (R04537, EC 4.2.1.59). Catalysed by 3-hydroxyacyl-[acyl-carrier protein] dehydratase / trans-2-decenoyl-[acyl-carrier protein] isomerase: A3780_07970; 3-hydroxyacyl-[acyl-carrier-protein] dehydratase: A3780_03120.
(12) trans-Oct-2-enoyl-[acp] <=> Octanoyl-[acp]. Octanoyl-[acp] + NAD+ <=> trans-Oct-2-enoyl-[acp] + NADH + H+ (R04958, EC 1.3.1.9). Catalysed by enoyl-[acyl-carrier protein] reductase I: A3780_12135; enoyl-[acyl-carrier protein] reductase / trans-2-enoyl-CoA reductase (NAD+): A3780_24500. Alternatively: Octanoyl-[acp] + NADP+ <=> trans-Oct-2-enoyl-[acp] + NADPH + H+ (R04959, EC 1.3.1.10). Catalysed by enoyl-[acyl-carrier protein] reductase I: A3780_12135.
(13) Octanoyl-[acp] + Malonyl-[acyl-carrier protein] <=> 3-Oxodecanoyl-[acp]. Octanoyl-[acp] + Malonyl-[acyl-carrier protein] <=> 3-Oxodecanoyl-[acp] + CO2 + Acyl-carrier protein (R04960, EC 2.3.1.179, 2.3.1.41). Catalysed by 3-oxoacyl-[acyl-carrier-protein] synthase I: A3780_16110, A3780_23370; 3-oxoacyl-[acyl-carrier-protein] synthase II: A3780_03255, A3780_03810, A3780_08805, A3780_23385.
(14) 3-Oxodecanoyl-[acp] <=> (3R)-3-Hydroxydecanoyl-[acyl-carrier protein]. (3R)-3-Hydroxydecanoyl-[acyl-carrier protein] + NADP+ <=> 3-Oxodecanoyl-[acp] + NADPH (R04534, EC 1.1.1.100). Catalysed by 3-oxoacyl-[acyl-carrier protein] reductase: A3780_03795, A3780_06020, A3780_08335, fabG, A3780_19200, A3780_19945.
(15) (3R)-3-Hydroxydecanoyl-[acyl-carrier protein] <=> trans-Dec-2-enoyl-[acp]. (3R)-3-Hydroxydecanoyl-[acyl-carrier protein] <=> trans-Dec-2-enoyl-[acp] + H2O (R04535, EC 4.2.1.59). Catalysed by 3-hydroxyacyl-[acyl-carrier protein] dehydratase / trans-2-decenoyl-[acyl-carrier protein] isomerase: A3780_07970; 3-hydroxyacyl-[acyl-carrier-protein] dehydratase: A3780_03120.
(16) trans-Dec-2-enoyl-[acp] <=> Decanoyl-[acp]. Decanoyl-[acp] + NAD+ <=> trans-Dec-2-enoyl-[acp] + NADH + H+ (R04961, EC 1.3.1.9). Catalysed by enoyl-[acyl-carrier protein] reductase I: A3780_12135; enoyl-[acyl-carrier protein] reductase / trans-2-enoyl-CoA reductase (NAD+): A3780_24500. Alternatively: Decanoyl-[acp] + NADP+ <=> trans-Dec-2-enoyl-[acp] + NADPH + H+ (R04962, EC 1.3.1.10). Catalysed by enoyl-[acyl-carrier protein] reductase I: A3780_12135.
(17) Decanoyl-[acp] + Malonyl-[acyl-carrier protein] <=> 3-Oxododecanoyl-[acp]. Decanoyl-[acp] + Malonyl-[acyl-carrier protein] <=> 3-Oxododecanoyl-[acp] + CO2 + Acyl-carrier protein (R04963, EC 2.3.1.179, 2.3.1.41). Catalysed by 3-oxoacyl-[acyl-carrier-protein] synthase I: A3780_16110, A3780_23370; 3-oxoacyl-[acyl-carrier-protein] synthase II: A3780_03255, A3780_03810, A3780_08805, A3780_23385.
(18) 3-Oxododecanoyl-[acp] <=> (3R)-3-Hydroxydodecanoyl-[acyl-carrier protein]. (3R)-3-Hydroxydodecanoyl-[acyl-carrier protein] + NADP+ <=> 3-Oxododecanoyl-[acp] + NADPH + H+ (R04964, EC 1.1.1.100). Catalysed by 3-oxoacyl-[acyl-carrier protein] reductase: A3780_03795, A3780_06020, A3780_08335, fabG, A3780_19200, A3780_19945.
(19) (3R)-3-Hydroxydodecanoyl-[acyl-carrier protein] <=> trans-Dodec-2-enoyl-[acp]. (3R)-3-Hydroxydodecanoyl-[acyl-carrier protein] <=> trans-Dodec-2-enoyl-[acp] + H2O (R04965, EC 4.2.1.59). Catalysed by 3-hydroxyacyl-[acyl-carrier protein] dehydratase / trans-2-decenoyl-[acyl-carrier protein] isomerase: A3780_07970; 3-hydroxyacyl-[acyl-carrier-protein] dehydratase: A3780_03120.
(20) trans-Dodec-2-enoyl-[acp] <=> Dodecanoyl-[acyl-carrier protein]. Dodecanoyl-[acyl-carrier protein] + NAD+ <=> trans-Dodec-2-enoyl-[acp] + NADH + H+ (R04724, EC 1.3.1.9). Catalysed by enoyl-[acyl-carrier protein] reductase I: A3780_12135; enoyl-[acyl-carrier protein] reductase / trans-2-enoyl-CoA reductase (NAD+): A3780_24500. Alternatively: Dodecanoyl-[acyl-carrier protein] + NADP+ <=> trans-Dodec-2-enoyl-[acp] + NADPH + H+ (R04725, EC 1.3.1.10). Catalysed by enoyl-[acyl-carrier protein] reductase I: A3780_12135.
(21) Dodecanoyl-[acyl-carrier protein] + Malonyl-[acyl-carrier protein] <=> 3-Oxotetradecanoyl-[acp]. Dodecanoyl-[acyl-carrier protein] + Malonyl-[acyl-carrier protein] <=> 3-Oxotetradecanoyl-[acp] + CO2 + Acyl-carrier protein (R04726, EC 2.3.1.179, 2.3.1.41). Catalysed by 3-oxoacyl-[acyl-carrier-protein] synthase I: A3780_16110, A3780_23370; 3-oxoacyl-[acyl-carrier-protein] synthase II: A3780_03255, A3780_03810, A3780_08805, A3780_23385.
(22) 3-Oxotetradecanoyl-[acp] <=> (3R)-3-Hydroxytetradecanoyl-[acyl-carrier protein]. (3R)-3-Hydroxytetradecanoyl-[acyl-carrier protein] + NADP+ <=> 3-Oxotetradecanoyl-[acp] + NADPH + H+ (R04566, EC 1.1.1.100). Catalysed by 3-oxoacyl-[acyl-carrier protein] reductase: A3780_03795, A3780_06020, A3780_08335, fabG, A3780_19200, A3780_19945.
(23) (3R)-3-Hydroxytetradecanoyl-[acyl-carrier protein] <=> trans-Tetradec-2-enoyl-[acp]. (3R)-3-Hydroxytetradecanoyl-[acyl-carrier protein] <=> trans-Tetradec-2-enoyl-[acp] + H2O (R04568, EC 4.2.1.59). Catalysed by 3-hydroxyacyl-[acyl-carrier protein] dehydratase / trans-2-decenoyl-[acyl-carrier protein] isomerase: A3780_07970; 3-hydroxyacyl-[acyl-carrier-protein] dehydratase: A3780_03120.
(24) trans-Tetradec-2-enoyl-[acp] <=> Tetradecanoyl-[acp]. Tetradecanoyl-[acp] + NAD+ <=> trans-Tetradec-2-enoyl-[acp] + NADH + H+ (R04966, EC 1.3.1.9). Catalysed by enoyl-[acyl-carrier protein] reductase I: A3780_12135; enoyl-[acyl-carrier protein] reductase / trans-2-enoyl-CoA reductase (NAD+): A3780_24500. Alternatively: Tetradecanoyl-[acp] + NADP+ <=> trans-Tetradec-2-enoyl-[acp] + NADPH + H+ (R04967, EC 1.3.1.10). Catalysed by enoyl-[acyl-carrier protein] reductase I: A3780_12135.
(25) Tetradecanoyl-[acp] + Malonyl-[acyl-carrier protein] <=> 3-Oxohexadecanoyl-[acp]. Tetradecanoyl-[acp] + Malonyl-[acyl-carrier protein] <=> 3-Oxohexadecanoyl-[acp] + CO2 + Acyl-carrier protein (R04968, EC 2.3.1.179, 2.3.1.41). Catalysed by 3-oxoacyl-[acyl-carrier-protein] synthase I: A3780_16110, A3780_23370; 3-oxoacyl-[acyl-carrier-protein] synthase II: A3780_03255, A3780_03810, A3780_08805, A3780_23385.
(26) 3-Oxohexadecanoyl-[acp] <=> (3R)-3-Hydroxypalmitoyl-[acyl-carrier protein]. (3R)-3-Hydroxypalmitoyl-[acyl-carrier protein] + NADP+ <=> 3-Oxohexadecanoyl-[acp] + NADPH + H+ (R04543, EC 1.1.1.100). Catalysed by 3-oxoacyl-[acyl-carrier protein] reductase: A3780_03795, A3780_06020, A3780_08335, fabG, A3780_19200, A3780_19945.
(27) (3R)-3-Hydroxypalmitoyl-[acyl-carrier protein] <=> trans-Hexadec-2-enoyl-[acp]. (3R)-3-Hydroxypalmitoyl-[acyl-carrier protein] <=> trans-Hexadec-2-enoyl-[acp] + H2O (R04544, EC 4.2.1.59). Catalysed by 3-hydroxyacyl-[acyl-carrier protein] dehydratase / trans-2-decenoyl-[acyl-carrier protein] isomerase: A3780_07970; 3-hydroxyacyl-[acyl-carrier-protein] dehydratase: A3780_03120.
(28) trans-Hexadec-2-enoyl-[acp] <=> Hexadecanoyl-[acp]. Hexadecanoyl-[acp] + NAD+ <=> trans-Hexadec-2-enoyl-[acp] + NADH + H+ (R04969, EC 1.3.1.9). Catalysed by enoyl-[acyl-carrier protein] reductase I: A3780_12135; enoyl-[acyl-carrier protein] reductase / trans-2-enoyl-CoA reductase (NAD+): A3780_24500. Alternatively: Hexadecanoyl-[acp] + NADP+ <=> trans-Hexadec-2-enoyl-[acp] + NADPH + H+ (R04970, EC 1.3.1.10). Catalysed by enoyl-[acyl-carrier protein] reductase I: A3780_12135.

[beta-Oxidation (module M00087, complete in this genome)]
(1) Palmitoyl-CoA <=> trans-Hexadec-2-enoyl-CoA. Palmitoyl-CoA + FAD <=> trans-Hexadec-2-enoyl-CoA + FADH2 (R01279, EC 1.3.99.-). Catalysed by acyl-CoA dehydrogenase: fadE (A3780_03490).
(2) trans-Hexadec-2-enoyl-CoA <=> (S)-3-Hydroxyhexadecanoyl-CoA. (S)-3-Hydroxyhexadecanoyl-CoA <=> trans-Hexadec-2-enoyl-CoA + H2O (R04738, EC 4.2.1.17). Catalysed by 3-hydroxyacyl-CoA dehydrogenase / enoyl-CoA hydratase / 3-hydroxybutyryl-CoA epimerase: fadJ (A3780_16160); 3-hydroxyacyl-CoA dehydrogenase / enoyl-CoA hydratase / 3-hydroxybutyryl-CoA epimerase / enoyl-CoA isomerase: fadB (A3780_25810).
(3) (S)-3-Hydroxyhexadecanoyl-CoA <=> 3-Oxopalmitoyl-CoA. (S)-3-Hydroxyhexadecanoyl-CoA + NAD+ <=> 3-Oxopalmitoyl-CoA + NADH + H+ (R04737, EC 1.1.1.35). Catalysed by 3-hydroxyacyl-CoA dehydrogenase / enoyl-CoA hydratase / 3-hydroxybutyryl-CoA epimerase: fadJ; 3-hydroxyacyl-CoA dehydrogenase / enoyl-CoA hydratase / 3-hydroxybutyryl-CoA epimerase / enoyl-CoA isomerase: fadB.
(4) 3-Oxopalmitoyl-CoA <=> Tetradecanoyl-CoA + Acetyl-CoA. Tetradecanoyl-CoA + Acetyl-CoA <=> CoA + 3-Oxopalmitoyl-CoA (R03991, EC 2.3.1.16). Catalysed by acetyl-CoA acyltransferase: fadI (A3780_16165), fadA (A3780_25805).
(5) Tetradecanoyl-CoA <=> trans-Tetradec-2-enoyl-CoA. Tetradecanoyl-CoA + FAD <=> trans-Tetradec-2-enoyl-CoA + FADH2 (R03990, EC 1.3.99.-). Catalysed by acyl-CoA dehydrogenase: fadE.
(6) trans-Tetradec-2-enoyl-CoA <=> (S)-3-Hydroxytetradecanoyl-CoA. (S)-3-Hydroxytetradecanoyl-CoA <=> trans-Tetradec-2-enoyl-CoA + H2O (R04740, EC 4.2.1.17). Catalysed by 3-hydroxyacyl-CoA dehydrogenase / enoyl-CoA hydratase / 3-hydroxybutyryl-CoA epimerase: fadJ; 3-hydroxyacyl-CoA dehydrogenase / enoyl-CoA hydratase / 3-hydroxybutyryl-CoA epimerase / enoyl-CoA isomerase: fadB.
(7) (S)-3-Hydroxytetradecanoyl-CoA <=> 3-Oxotetradecanoyl-CoA. (S)-3-Hydroxytetradecanoyl-CoA + NAD+ <=> 3-Oxotetradecanoyl-CoA + NADH (R04739, EC 1.1.1.35). Catalysed by 3-hydroxyacyl-CoA dehydrogenase / enoyl-CoA hydratase / 3-hydroxybutyryl-CoA epimerase: fadJ; 3-hydroxyacyl-CoA dehydrogenase / enoyl-CoA hydratase / 3-hydroxybutyryl-CoA epimerase / enoyl-CoA isomerase: fadB.
(8) 3-Oxotetradecanoyl-CoA <=> Lauroyl-CoA + Acetyl-CoA. Lauroyl-CoA + Acetyl-CoA <=> CoA + 3-Oxotetradecanoyl-CoA (R03858, EC 2.3.1.16). Catalysed by acetyl-CoA acyltransferase: fadI, fadA.
(9) Lauroyl-CoA <=> 2-trans-Dodecenoyl-CoA. Lauroyl-CoA + FAD <=> 2-trans-Dodecenoyl-CoA + FADH2 (R03857, EC 1.3.99.-). Catalysed by acyl-CoA dehydrogenase: fadE.
(10) 2-trans-Dodecenoyl-CoA <=> (S)-3-Hydroxydodecanoyl-CoA. (S)-3-Hydroxydodecanoyl-CoA <=> 2-trans-Dodecenoyl-CoA + H2O (R04170, EC 4.2.1.17). Catalysed by 3-hydroxyacyl-CoA dehydrogenase / enoyl-CoA hydratase / 3-hydroxybutyryl-CoA epimerase: fadJ; 3-hydroxyacyl-CoA dehydrogenase / enoyl-CoA hydratase / 3-hydroxybutyryl-CoA epimerase / enoyl-CoA isomerase: fadB.
(11) (S)-3-Hydroxydodecanoyl-CoA <=> 3-Oxododecanoyl-CoA. (S)-3-Hydroxydodecanoyl-CoA + NAD+ <=> 3-Oxododecanoyl-CoA + NADH + H+ (R04741, EC 1.1.1.35). Catalysed by 3-hydroxyacyl-CoA dehydrogenase / enoyl-CoA hydratase / 3-hydroxybutyryl-CoA epimerase: fadJ; 3-hydroxyacyl-CoA dehydrogenase / enoyl-CoA hydratase / 3-hydroxybutyryl-CoA epimerase / enoyl-CoA isomerase: fadB.
(12) 3-Oxododecanoyl-CoA <=> Decanoyl-CoA + Acetyl-CoA. Decanoyl-CoA + Acetyl-CoA <=> CoA + 3-Oxododecanoyl-CoA (R04742, EC 2.3.1.16). Catalysed by acetyl-CoA acyltransferase: fadI, fadA.
(13) Decanoyl-CoA <=> trans-Dec-2-enoyl-CoA. Decanoyl-CoA + FAD <=> trans-Dec-2-enoyl-CoA + FADH2 (R04754, EC 1.3.99.-). Catalysed by acyl-CoA dehydrogenase: fadE.
(14) trans-Dec-2-enoyl-CoA <=> (S)-Hydroxydecanoyl-CoA. (S)-Hydroxydecanoyl-CoA <=> trans-Dec-2-enoyl-CoA + H2O (R04744, EC 4.2.1.17). Catalysed by 3-hydroxyacyl-CoA dehydrogenase / enoyl-CoA hydratase / 3-hydroxybutyryl-CoA epimerase: fadJ; 3-hydroxyacyl-CoA dehydrogenase / enoyl-CoA hydratase / 3-hydroxybutyryl-CoA epimerase / enoyl-CoA isomerase: fadB.
(15) (S)-Hydroxydecanoyl-CoA <=> 3-Oxodecanoyl-CoA. Reaction R04743. No gene is listed for this step.
(16) 3-Oxodecanoyl-CoA <=> Octanoyl-CoA + Acetyl-CoA. Octanoyl-CoA + Acetyl-CoA <=> CoA + 3-Oxodecanoyl-CoA (R03778, EC 2.3.1.16). Catalysed by acetyl-CoA acyltransferase: fadI, fadA.
(17) Octanoyl-CoA <=> trans-Oct-2-enoyl-CoA. Octanoyl-CoA + FAD <=> trans-Oct-2-enoyl-CoA + FADH2 (R03777, EC 1.3.99.-). Catalysed by acyl-CoA dehydrogenase: fadE.
(18) trans-Oct-2-enoyl-CoA <=> (S)-3-Hydroxyoctanoyl-CoA. (S)-3-Hydroxyoctanoyl-CoA <=> trans-Oct-2-enoyl-CoA + H2O (R04746, EC 4.2.1.17). Catalysed by 3-hydroxyacyl-CoA dehydrogenase / enoyl-CoA hydratase / 3-hydroxybutyryl-CoA epimerase: fadJ; 3-hydroxyacyl-CoA dehydrogenase / enoyl-CoA hydratase / 3-hydroxybutyryl-CoA epimerase / enoyl-CoA isomerase: fadB.
(19) (S)-3-Hydroxyoctanoyl-CoA <=> 3-Oxooctanoyl-CoA. (S)-3-Hydroxyoctanoyl-CoA + NAD+ <=> 3-Oxooctanoyl-CoA + NADH + H+ (R04745, EC 1.1.1.35). Catalysed by 3-hydroxyacyl-CoA dehydrogenase / enoyl-CoA hydratase / 3-hydroxybutyryl-CoA epimerase: fadJ; 3-hydroxyacyl-CoA dehydrogenase / enoyl-CoA hydratase / 3-hydroxybutyryl-CoA epimerase / enoyl-CoA isomerase: fadB.
(20) 3-Oxooctanoyl-CoA <=> Hexanoyl-CoA + Acetyl-CoA. Hexanoyl-CoA + Acetyl-CoA <=> CoA + 3-Oxooctanoyl-CoA (R04747, EC 2.3.1.16). Catalysed by acetyl-CoA acyltransferase: fadI, fadA.
(21) Hexanoyl-CoA <=> trans-Hex-2-enoyl-CoA. Hexanoyl-CoA + FAD <=> trans-Hex-2-enoyl-CoA + FADH2 (R04751, EC 1.3.99.-). Catalysed by acyl-CoA dehydrogenase: fadE.
(22) trans-Hex-2-enoyl-CoA <=> (S)-Hydroxyhexanoyl-CoA. (S)-Hydroxyhexanoyl-CoA <=> trans-Hex-2-enoyl-CoA + H2O (R04749, EC 4.2.1.17). Catalysed by 3-hydroxyacyl-CoA dehydrogenase / enoyl-CoA hydratase / 3-hydroxybutyryl-CoA epimerase: fadJ; 3-hydroxyacyl-CoA dehydrogenase / enoyl-CoA hydratase / 3-hydroxybutyryl-CoA epimerase / enoyl-CoA isomerase: fadB.
(23) (S)-Hydroxyhexanoyl-CoA <=> 3-Oxohexanoyl-CoA. (S)-Hydroxyhexanoyl-CoA + NAD+ <=> 3-Oxohexanoyl-CoA + NADH + H+ (R04748, EC 1.1.1.35). Catalysed by 3-hydroxyacyl-CoA dehydrogenase / enoyl-CoA hydratase / 3-hydroxybutyryl-CoA epimerase: fadJ; 3-hydroxyacyl-CoA dehydrogenase / enoyl-CoA hydratase / 3-hydroxybutyryl-CoA epimerase / enoyl-CoA isomerase: fadB.
(24) 3-Oxohexanoyl-CoA <=> Butanoyl-CoA + Acetyl-CoA. Acetyl-CoA + Butanoyl-CoA <=> CoA + 3-Oxohexanoyl-CoA (R01177, EC 2.3.1.16, 2.3.1.9). Catalysed by acetyl-CoA C-acetyltransferase: A3780_19590, A3780_24490; acetyl-CoA acyltransferase: fadI, fadA.
(25) Butanoyl-CoA <=> Crotonoyl-CoA. Butanoyl-CoA + FAD <=> FADH2 + Crotonoyl-CoA (R01175, EC 1.3.99.-). Catalysed by acyl-CoA dehydrogenase: fadE.
(26) Crotonoyl-CoA <=> (S)-3-Hydroxybutanoyl-CoA. (S)-3-Hydroxybutanoyl-CoA <=> Crotonoyl-CoA + H2O (R03026, EC 4.2.1.17). Catalysed by 3-hydroxyacyl-CoA dehydrogenase / enoyl-CoA hydratase / 3-hydroxybutyryl-CoA epimerase: fadJ; 3-hydroxyacyl-CoA dehydrogenase / enoyl-CoA hydratase / 3-hydroxybutyryl-CoA epimerase / enoyl-CoA isomerase: fadB.
(27) (S)-3-Hydroxybutanoyl-CoA <=> Acetoacetyl-CoA. (S)-3-Hydroxybutanoyl-CoA + NAD+ <=> Acetoacetyl-CoA + NADH + H+ (R01975, EC 1.1.1.35). Catalysed by 3-hydroxyacyl-CoA dehydrogenase / enoyl-CoA hydratase / 3-hydroxybutyryl-CoA epimerase: fadJ; 3-hydroxyacyl-CoA dehydrogenase / enoyl-CoA hydratase / 3-hydroxybutyryl-CoA epimerase / enoyl-CoA isomerase: fadB.
(28) Acetoacetyl-CoA <=> Acetyl-CoA. 2 Acetyl-CoA <=> CoA + Acetoacetyl-CoA (R00238, EC 2.3.1.16, 2.3.1.9). Catalysed by acetyl-CoA C-acetyltransferase: A3780_19590, A3780_24490; acetyl-CoA acyltransferase: fadI, fadA.

[Tetrahydrofolate biosynthesis, GTP => THF (module M00126, complete in this genome)]
(1) GTP <=> Formamidopyrimidine nucleoside triphosphate. GTP + H2O <=> Formamidopyrimidine nucleoside triphosphate (R00428, EC 3.5.4.16). Catalysed by GTP cyclohydrolase IA: folE (A3780_15515).
(2) Formamidopyrimidine nucleoside triphosphate <=> 2,5-Diaminopyrimidine nucleoside triphosphate. Formamidopyrimidine nucleoside triphosphate + H2O <=> 2,5-Diaminopyrimidine nucleoside triphosphate + Formate (R05046, EC 3.5.4.16). Catalysed by GTP cyclohydrolase IA: folE.
(3) 2,5-Diaminopyrimidine nucleoside triphosphate <=> 2,5-Diamino-6-(5'-triphosphoryl-3',4'-trihydroxy-2'-oxopentyl)-amino-4-oxopyrimidine (R05048, EC 3.5.4.16). Catalysed by GTP cyclohydrolase IA: folE.
(4) 2,5-Diamino-6-(5'-triphosphoryl-3',4'-trihydroxy-2'-oxopentyl)-amino-4-oxopyrimidine <=> 7,8-Dihydroneopterin 3'-triphosphate. 7,8-Dihydroneopterin 3'-triphosphate + H2O <=> 2,5-Diamino-6-(5'-triphosphoryl-3',4'-trihydroxy-2'-oxopentyl)-amino-4-oxopyrimidine (R04639, EC 3.5.4.16). Catalysed by GTP cyclohydrolase IA: folE.
(5) 7,8-Dihydroneopterin 3'-triphosphate <=> Dihydroneopterin phosphate. 7,8-Dihydroneopterin 3'-triphosphate + H2O <=> Dihydroneopterin phosphate + Diphosphate (R04638, EC 3.6.1.67). Catalysed by dihydroneopterin triphosphate diphosphatase: nudB (A3780_13830).
(6) Dihydroneopterin phosphate <=> 7,8-Dihydroneopterin. Reaction R04621. No gene is listed for this step.
- Alternative to steps 5-6: 7,8-Dihydroneopterin 3'-triphosphate <=> 7,8-Dihydroneopterin. 7,8-Dihydroneopterin 3'-triphosphate + 3 H2O <=> 7,8-Dihydroneopterin + 3 Orthophosphate (R04620, EC 3.1.3.1). Catalysed by alkaline phosphatase: A3780_04200.
(7) 7,8-Dihydroneopterin <=> 6-(Hydroxymethyl)-7,8-dihydropterin. 7,8-Dihydroneopterin <=> Glycolaldehyde + 6-(Hydroxymethyl)-7,8-dihydropterin (R03504, EC 4.1.2.25). Catalysed by 7,8-dihydroneopterin aldolase/epimerase/oxygenase: folB (A3780_21360).
(8) 6-(Hydroxymethyl)-7,8-dihydropterin <=> 6-Hydroxymethyl-7,8-dihydropterin diphosphate. ATP + 6-(Hydroxymethyl)-7,8-dihydropterin <=> AMP + 6-Hydroxymethyl-7,8-dihydropterin diphosphate (R03503, EC 2.7.6.3). Catalysed by 2-amino-4-hydroxy-6-hydroxymethyldihydropteridine diphosphokinase: A3780_02935.
(9) From the product of step 7: 6-(Hydroxymethyl)-7,8-dihydropterin <=> Dihydropteroate. 6-(Hydroxymethyl)-7,8-dihydropterin + 4-Aminobenzoate <=> Dihydropteroate + H2O (R03066, EC 2.5.1.15). Catalysed by dihydropteroate synthase: folP (A3780_22030).
(10) From the product of step 8: 6-Hydroxymethyl-7,8-dihydropterin diphosphate <=> Dihydropteroate. 6-Hydroxymethyl-7,8-dihydropterin diphosphate + 4-Aminobenzoate <=> Diphosphate + Dihydropteroate (R03067, EC 2.5.1.15). Catalysed by dihydropteroate synthase: folP.
(11) Dihydropteroate <=> Dihydrofolate. ATP + Dihydropteroate + L-Glutamate <=> ADP + Orthophosphate + Dihydrofolate (R02237, EC 6.3.2.12, 6.3.2.17). Catalysed by dihydrofolate synthase / folylpolyglutamate synthase: A3780_16065.
(12) Dihydrofolate <=> Tetrahydrofolate. Tetrahydrofolate + NAD+ <=> Dihydrofolate + NADH + H+ (R00936, EC 1.5.1.3). Catalysed by dihydrofolate reductase: folA (A3780_02525). Alternatively: Tetrahydrofolate + NADP+ <=> Dihydrofolate + NADPH + H+ (R00939, EC 1.5.1.3). Catalysed by dihydrofolate reductase: folA.

[Citrate cycle (TCA cycle, Krebs cycle) (module M00009, complete in this genome)]
(1) Acetyl-CoA + Oxaloacetate <=> Citrate. Citrate + CoA <=> Acetyl-CoA + H2O + Oxaloacetate (R00351, EC 2.3.3.1, 2.3.3.5). Catalysed by citrate synthase: gltA (A3780_06650); 2-methylcitrate synthase: A3780_03840.
(2) Citrate <=> Isocitrate. Citrate <=> cis-Aconitate + H2O (R01325, EC 4.2.1.3). Catalysed by aconitate hydratase: A3780_12205; aconitate hydratase 2 / 2-methylisocitrate dehydratase: A3780_02860, A3780_11625. Then: Isocitrate <=> cis-Aconitate + H2O (R01900, EC 4.2.1.3). Catalysed by aconitate hydratase: A3780_12205; aconitate hydratase 2 / 2-methylisocitrate dehydratase: A3780_02860, A3780_11625. Alternatively: Citrate <=> Isocitrate (R01324, EC 4.2.1.3). Catalysed by aconitate hydratase: A3780_12205; aconitate hydratase 2 / 2-methylisocitrate dehydratase: A3780_02860, A3780_11625.
(3) Isocitrate <=> 2-Oxoglutarate. Isocitrate + NADP+ <=> Oxalosuccinate + NADPH + H+ (R01899, EC 1.1.1.42). Catalysed by isocitrate dehydrogenase: A3780_09020. Then: Oxalosuccinate <=> 2-Oxoglutarate + CO2 (R00268, EC 1.1.1.42). Catalysed by isocitrate dehydrogenase: A3780_09020. Alternatively: Isocitrate + NADP+ <=> 2-Oxoglutarate + CO2 + NADPH + H+ (R00267, EC 1.1.1.42). Catalysed by isocitrate dehydrogenase: A3780_09020.
(4) 2-Oxoglutarate + Enzyme N6-(lipoyl)lysine => [Dihydrolipoyllysine-residue succinyltransferase] S-succinyldihydrolipoyllysine. 2-Oxoglutarate + Thiamin diphosphate <=> 3-Carboxy-1-hydroxypropyl-ThPP + CO2 (R00621, EC 1.2.4.2). Catalysed by 2-oxoglutarate dehydrogenase E1 component: A3780_06675. Then: 3-Carboxy-1-hydroxypropyl-ThPP + Enzyme N6-(lipoyl)lysine <=> [Dihydrolipoyllysine-residue succinyltransferase] S-succinyldihydrolipoyllysine + Thiamin diphosphate (R03316, EC 1.2.4.2). Catalysed by 2-oxoglutarate dehydrogenase E1 component: A3780_06675. Alternatively: 2-Oxoglutarate + Enzyme N6-(lipoyl)lysine <=> [Dihydrolipoyllysine-residue succinyltransferase] S-succinyldihydrolipoyllysine + CO2 (R01700, EC 1.2.4.2). Catalysed by 2-oxoglutarate dehydrogenase E1 component: A3780_06675.
(5) [Dihydrolipoyllysine-residue succinyltransferase] S-succinyldihydrolipoyllysine => Succinyl-CoA + Enzyme N6-(dihydrolipoyl)lysine. Succinyl-CoA + Enzyme N6-(dihydrolipoyl)lysine <=> CoA + [Dihydrolipoyllysine-residue succinyltransferase] S-succinyldihydrolipoyllysine (R02570, EC 2.3.1.61). Catalysed by 2-oxoglutarate dehydrogenase E2 component (dihydrolipoamide succinyltransferase): A3780_06680.
(6) Enzyme N6-(dihydrolipoyl)lysine <=> Enzyme N6-(lipoyl)lysine. Enzyme N6-(dihydrolipoyl)lysine + NAD+ <=> Enzyme N6-(lipoyl)lysine + NADH + H+ (R07618, EC 1.8.1.4). Catalysed by dihydrolipoyl dehydrogenase: A3780_02850.
(7) Succinyl-CoA <=> Succinate. ATP + Succinate + CoA <=> ADP + Orthophosphate + Succinyl-CoA (R00405, EC 6.2.1.5). Catalysed by succinyl-CoA synthetase alpha subunit: A3780_06690; succinyl-CoA synthetase beta subunit: sucC (A3780_06685).
(8) Succinate <=> Fumarate. Quinone + Succinate <=> Hydroquinone + Fumarate (R02164, EC 1.3.5.1). Catalysed by succinate dehydrogenase flavoprotein subunit: sdhA (A3780_06665); succinate dehydrogenase iron-sulfur subunit: sdhB (A3780_06670); succinate dehydrogenase cytochrome b subunit: sdhC (A3780_06655); succinate dehydrogenase membrane anchor subunit: sdhD (A3780_06660); succinate dehydrogenase flavoprotein subunit: A3780_00755; succinate dehydrogenase iron-sulfur subunit: A3780_00750; succinate dehydrogenase subunit C: A3780_00745; succinate dehydrogenase subunit D: A3780_00740.
(9) Fumarate <=> (S)-Malate. (S)-Malate <=> Fumarate + H2O (R01082, EC 4.2.1.2). Catalysed by fumarate hydratase D: A3780_09435; fumarate hydratase, class I: A3780_09970, A3780_13210; fumarate hydratase, class II: fumC (A3780_09975).
(10) (S)-Malate <=> Oxaloacetate. (S)-Malate + NAD+ <=> Oxaloacetate + NADH + H+ (R00342, EC 1.1.1.37). Catalysed by malate dehydrogenase: A3780_22255. Alternatively: (S)-Malate + Quinone <=> Oxaloacetate + Hydroquinone (R00361, EC 1.1.5.4). Catalysed by malate dehydrogenase (quinone): A3780_13175, A3780_15680.

[De novo purine biosynthesis, PRPP + glutamine => IMP (module M00048, complete in this genome)]
(1) 5-Phospho-alpha-D-ribose 1-diphosphate + L-Glutamine <=> 5-Phosphoribosylamine. 5-Phosphoribosylamine + Diphosphate + L-Glutamate <=> L-Glutamine + 5-Phospho-alpha-D-ribose 1-diphosphate + H2O (R01072, EC 2.4.2.14). Catalysed by amidophosphoribosyltransferase: A3780_16050.
(2) 5-Phosphoribosylamine <=> 5'-Phosphoribosylglycinamide. ATP + 5-Phosphoribosylamine + Glycine <=> ADP + Orthophosphate + 5'-Phosphoribosylglycinamide (R04144, EC 6.3.4.13). Catalysed by phosphoribosylamine---glycine ligase: A3780_26025.
(3) 5'-Phosphoribosylglycinamide <=> 5'-Phosphoribosyl-N-formylglycinamide. 10-Formyltetrahydrofolate + 5'-Phosphoribosylglycinamide <=> Tetrahydrofolate + 5'-Phosphoribosyl-N-formylglycinamide (R04325, EC 2.1.2.2). Catalysed by phosphoribosylglycinamide formyltransferase 1: purN (A3780_17015). Alternatively: Formate + ATP + 5'-Phosphoribosylglycinamide <=> ADP + Orthophosphate + 5'-Phosphoribosyl-N-formylglycinamide (R06974, EC 6.3.1.21). Catalysed by phosphoribosylglycinamide formyltransferase 2: A3780_13745.
(4) 5'-Phosphoribosyl-N-formylglycinamide <=> 2-(Formamido)-N1-(5'-phosphoribosyl)acetamidine. ATP + 5'-Phosphoribosyl-N-formylglycinamide + L-Glutamine + H2O <=> ADP + Orthophosphate + 2-(Formamido)-N1-(5'-phosphoribosyl)acetamidine + L-Glutamate (R04463, EC 6.3.5.3). Catalysed by phosphoribosylformylglycinamidine synthase: A3780_17305.
(5) 2-(Formamido)-N1-(5'-phosphoribosyl)acetamidine <=> Aminoimidazole ribotide. ATP + 2-(Formamido)-N1-(5'-phosphoribosyl)acetamidine <=> ADP + Orthophosphate + Aminoimidazole ribotide (R04208, EC 6.3.3.1). Catalysed by phosphoribosylformylglycinamidine cyclo-ligase: A3780_17010.
(6) Aminoimidazole ribotide <=> 5-Carboxyamino-1-(5-phospho-D-ribosyl)imidazole. ATP + Aminoimidazole ribotide + HCO3- <=> ADP + Orthophosphate + 5-Carboxyamino-1-(5-phospho-D-ribosyl)imidazole (R07404, EC 6.3.4.18). Catalysed by 5-(carboxyamino)imidazole ribonucleotide synthase: A3780_05210.
(7) 5-Carboxyamino-1-(5-phospho-D-ribosyl)imidazole <=> 1-(5-Phospho-D-ribosyl)-5-amino-4-imidazolecarboxylate (R07405, EC 5.4.99.18). Catalysed by 5-(carboxyamino)imidazole ribonucleotide mutase: purE (A3780_05215).
(8) 1-(5-Phospho-D-ribosyl)-5-amino-4-imidazolecarboxylate <=> 1-(5'-Phosphoribosyl)-5-amino-4-(N-succinocarboxamide)-imidazole. ATP + 1-(5-Phospho-D-ribosyl)-5-amino-4-imidazolecarboxylate + L-Aspartate <=> ADP + Orthophosphate + 1-(5'-Phosphoribosyl)-5-amino-4-(N-succinocarboxamide)-imidazole (R04591, EC 6.3.2.6). Catalysed by phosphoribosylaminoimidazole-succinocarboxamide synthase: A3780_16895.
